AGORA2 Escherichia coli DEC1C: Glutathione metabolism
Organism: Escherichia coli DEC1C
12 reactions and 24 genes.

reaction | equation | compartment | EC | gene rule | PMID
Alanyl Aminopeptidase (Cys-Gly) | L-cysteinylglycine + Water → L-cysteine + Glycine | cytosol | 3.4.11.1, 3.4.11.2, 3.4.11.23, 3.4.13.-, 3.4.13.18 | (BC57_RS22665 or WP_001018194.1) or BC57_RS00475 or BC57_RS10745 or BC57_RS19015 or BC57_RS22290 or BC57_RS19685 or (BC57_RS10055 or WP_000133524.1) or (BC57_RS19685 or BC57_RS00365) | -
Gamma-Glutamylcysteine Synthetase | ATP + L-cysteine + L-glutamate → ADP + gamma-L-Glutamyl-L-cysteine + proton + hydrogenphosphate | cytosol | 6.3.2.2 | BC57_RS08415 or WP_000611792.1 or WP_001130643.1 | -
Glutathione Synthetase | ATP + gamma-L-Glutamyl-L-cysteine + Glycine → ADP + Reduced glutathione + proton + hydrogenphosphate | cytosol | 6.3.2.3 | BC57_RS08675 or WP_000593260.1 | -
Glutathione: 15-HPETE oxidoreductase | 15(S)-HPETE(1-) + 2 Reduced glutathione ⇌ Oxidized glutathione + Water + (15S)-15-Hydroxy-5,8,11-cis-13-trans-eicosatetraenoate | cytosol | - | WP_001154183.1 or BC57_RS15115 | -
glutathione disulfide reductase | 2 Reduced glutathione + Nicotinamide adenine dinucleotide phosphate ⇌ Oxidized glutathione + proton + Nicotinamide adenine dinucleotide phosphate - reduced | cytosol | 1.8.1.7 | BC57_RS05095 | -
Glutathione Peroxidase | 2 Reduced glutathione + Hydrogen peroxide → Oxidized glutathione + 2 Water | cytosol | 1.11.1.9 | (WP_001154183.1 or BC57_RS15115) or (BC57_RS15115 or WP_001154183.1) | -
Glutathione:poly(4-glutamyl-cysteinyl)glycine 4-glutamylcysteinyltransferase | (gamma-Glutamylcysteine)n-glycine + Reduced glutathione ⇌ [Glu(-Cys)]n+1-Gly + Glycine | cytosol | - | WP_000595135.1 | -
5-Oxoproline Amidohydrolase (ATP-Hydrolysing) (Ir) | 5-oxoprolinate + ATP + 2 Water → ADP + L-glutamate + proton + hydrogenphosphate | cytosol | 3.5.2.9 | BC57_RS08720 or WP_000105562.1 | -
(5-Glutamyl)-peptide:amino-acid 5-glutamyltransferase | L-3-Cyanoalanine + L-glutamate + proton ⇌ gamma-Glutamyl-beta-cyanoalanine + Water | cytosol | 2.3.2.2 | BC57_RS05335 | -
(5-Glutamyl)-peptide:amino-acid 5-glutamyltransferase | L-3-Cyanoalanine + L-glutamate + 2 proton → gamma-Glutamyl-3-aminopropiononitrile + Carbon dioxide + Water | cytosol | 2.3.2.2 | BC57_RS05335 | -
Gamma-glutamyltransferase | L-cysteinylglycine + L-glutamate → Reduced glutathione + Water | cytosol | 2.3.2.2 | BC57_RS05335 | -
trypanothione:hydroperoxide oxidoreductase | N1,N8-Bis(glutathionyl)spermidine + Hydroperoxide ⇌ Water + ROH + Trypanothione disulfide | cytosol | - | WP_000152307.1 or WP_001068682.1 | -

Genes: BC57_RS05335, BC57_RS22665, WP_001018194.1, BC57_RS00475, BC57_RS10745, BC57_RS19015, BC57_RS22290, BC57_RS19685, BC57_RS10055, WP_000133524.1, BC57_RS00365, BC57_RS08415, WP_000611792.1, WP_001130643.1, WP_001154183.1, BC57_RS15115, BC57_RS05095, BC57_RS08675, WP_000593260.1, BC57_RS08720, WP_000105562.1, WP_000595135.1, WP_000152307.1, WP_001068682.1